AGORA2 Streptococcus infantis SK970: Nucleotide salvage pathway
Organism: Streptococcus infantis SK970
4 reactions and 7 genes.

1. Adenine Phosphoribosyltransferase (ADPT), EC 2.4.2.7, 2.4.2.8
   Adenine + 5-Phospho-alpha-D-ribose 1-diphosphate => AMP + Diphosphate  (cytosol)
   Genes: WP_006154681.1 or HMPREF9954_RS08950
   Rhea 16612; KEGG R00190; MetaNetX MNXR95482

2. Guanine Phosphoribosyltransferase (GUAPRT), EC 2.4.2.22, 2.4.2.7, 2.4.2.8
   Guanine + 5-Phospho-alpha-D-ribose 1-diphosphate => GMP + Diphosphate  (cytosol)
   Genes: HMPREF9954_RS09185
   Rhea 25427; KEGG R01229; MetaNetX MNXR100409

3. Hypoxanthine Phosphoribosyltransferase (Hypoxanthine) (HXPRT), EC 2.4.2.8
   Hypoxanthine + 5-Phospho-alpha-D-ribose 1-diphosphate => IMP + Diphosphate  (cytosol)
   Genes: HMPREF9954_RS09185
   Rhea 17976; KEGG R01132; MetaNetX MNXR100752

4. uracil phosphoribosyltransferase (UPPRT), EC 2.4.2.9
   5-Phospho-alpha-D-ribose 1-diphosphate + uracil => Diphosphate + UMP  (cytosol)
   Genes: HMPREF9954_RS05275 and (HMPREF9954_RS05275 or WP_006154061.1 or HMPREF9954_RS08040 or WP_006150334.1)
   KEGG R00966; MetaNetX MNXR105142

Genes: WP_006154681.1, HMPREF9954_RS08950, HMPREF9954_RS09185, HMPREF9954_RS05275, WP_006154061.1, HMPREF9954_RS08040, WP_006150334.1